One subsystem of JX_bin_7_pep (JianfengLiu1/Biohydrogen_GEMs_iMeta), a genome-scale metabolic model of an organism or community that the file does not name: 60 reactions and 28 genes.
The model file names no subsystems; reactions are grouped by the subsystem or pathway that their identifiers have in BiGG, VMH, KEGG or MetaCyc, so a group may be only a fragment of its pathway.

1. Adenylate kinase, EC 2.7.4.3
   AMP + ATP <=> 2 ADP  (cytosol)
   Genes: JX_bin_7_GM001301
   Rhea 12973, 12974; KEGG R00127; MetaNetX MNXR95450

2. Adentylate kinase (GTP), EC 2.7.4.10, 2.7.4.4
   AMP + GTP <=> ADP + GDP  (cytosol)
   Genes: JX_bin_7_GM001301
   Rhea 29863, 29864; MetaNetX MNXR95452

3. Adentylate kinase (ITP)
   AMP + ITP <=> ADP + IDP  (cytosol)
   Genes: JX_bin_7_GM001301
   Rhea 29867, 29868; MetaNetX MNXR95453

4. Cytidine deaminase, EC 3.5.4.5
   Cytidine + H2O + H+ => Ammonium + Uridine  (cytosol)
   Genes: JX_bin_7_GM001313
   Rhea 16069, 16070; KEGG R01878; MetaNetX MNXR97039

5. Pyrimidine-nucleoside phosphorylase (uracil), EC 2.4.2.2, 2.4.2.3
   Phosphate + Uridine <=> Alpha-D-Ribose 1-phosphate + Uracil  (cytosol)
   Genes: JX_bin_7_GM000067
   Rhea 24388, 24389; KEGG R01876; MetaNetX MNXR103377

6. Purine-nucleoside phosphorylase (Adenosine), EC 2.4.2.1
   Adenosine + Phosphate <=> Adenine + Alpha-D-Ribose 1-phosphate  (cytosol)
   Genes: JX_bin_7_GM000739
   Rhea 27642, 27643; KEGG R01561; MetaNetX MNXR103343

7. Purine-nucleoside phosphorylase (Deoxyadenosine), EC 2.4.2.1
   Deoxyadenosine + Phosphate <=> 2-Deoxy-D-ribose 1-phosphate + Adenine  (cytosol)
   Genes: JX_bin_7_GM000739
   Rhea 27742, 27743; KEGG R02557; MetaNetX MNXR103344

8. Deoxyuridine phosphorylase, EC 2.4.2.1, 2.4.2.2, 2.4.2.3, 2.4.2.4
   Deoxyuridine + Phosphate <=> 2-Deoxy-D-ribose 1-phosphate + Uracil  (cytosol)
   Genes: JX_bin_7_GM000067 or JX_bin_7_GM000739
   Rhea 22824, 22825; KEGG R02484; MetaNetX MNXR97818

9. Purine-nucleoside phosphorylase (Deoxyguanosine), EC 2.4.2.1, 2.4.2.4
   Deoxyguanosine + Phosphate <=> 2-Deoxy-D-ribose 1-phosphate + Guanine  (cytosol)
   Genes: JX_bin_7_GM000739
   Rhea 27738, 27739; KEGG R01969; MetaNetX MNXR103346

10. Purine-nucleoside phosphorylase (Deoxyinosine), EC 2.4.2.1, 2.4.2.4
   Deoxyinosine + Phosphate <=> 2-Deoxy-D-ribose 1-phosphate + Hypoxanthine  (cytosol)
   Genes: JX_bin_7_GM000739
   Rhea 27750, 27751; KEGG R02748; MetaNetX MNXR103348

11. Thymidine phosphorylase, EC 2.4.2.2, 2.4.2.4
   Phosphate + Thymidine <=> 2-Deoxy-D-ribose 1-phosphate + Thymine  (cytosol)
   Genes: JX_bin_7_GM000067
   Rhea 16037, 16038; KEGG R01570; MetaNetX MNXR104887

12. Hypoxanthine phosphoribosyltransferase (Hypoxanthine), EC 2.4.2.8
   Hypoxanthine + 5-Phospho-alpha-D-ribose 1-diphosphate => IMP + Diphosphate  (cytosol)
   Genes: JX_bin_7_GM000737
   Rhea 17973, 17974; KEGG R01132; MetaNetX MNXR100752

13. Purine-nucleoside phosphorylase (Inosine), EC 2.4.2.1, 2.4.2.15
   Inosine + Phosphate <=> Hypoxanthine + Alpha-D-Ribose 1-phosphate  (cytosol)
   Genes: JX_bin_7_GM000739
   Rhea 27646, 27647; KEGG R01863; MetaNetX MNXR103347

14. Purine-nucleoside phosphorylase (Guanosine), EC 2.4.2.1, 2.4.2.15
   Guanosine + Phosphate <=> Guanine + Alpha-D-Ribose 1-phosphate  (cytosol)
   Genes: JX_bin_7_GM000739
   Rhea 13233, 13234; KEGG R02147; MetaNetX MNXR103345

15. Guanine phosphoribosyltransferase, EC 2.4.2.22, 2.4.2.7, 2.4.2.8
   Guanine + 5-Phospho-alpha-D-ribose 1-diphosphate => GMP + Diphosphate  (cytosol)
   Genes: JX_bin_7_GM000737
   Rhea 25424, 25425; KEGG R01229; MetaNetX MNXR100409

16. Guanylate kinase (GMP:ATP), EC 2.7.4.8
   ATP + GMP <=> ADP + GDP  (cytosol)
   Rhea 20780, 20781; KEGG R00332; MetaNetX MNXR100144

17. 5'-nucleotidase (GMP), EC 3.1.3.5
   GMP + H2O => Guanosine + Phosphate  (cytosol)
   Genes: JX_bin_7_GM000712
   Rhea 27714, 27715; KEGG R01227; MetaNetX MNXR100381

18. Purine-nucleoside phosphorylase (Xanthosine), EC 2.4.2.-, 2.4.2.1
   Phosphate + Xanthosine <=> Alpha-D-Ribose 1-phosphate + Xanthine  (cytosol)
   Genes: JX_bin_7_GM000739
   Rhea 27638, 27639; KEGG R02297; MetaNetX MNXR103349

19. Uracil phosphoribosyltransferase, EC 2.4.2.9
   5-Phospho-alpha-D-ribose 1-diphosphate + Uracil => Diphosphate + UMP  (cytosol)
   Genes: JX_bin_7_GM000661
   Rhea 13017, 13018; KEGG R00966; MetaNetX MNXR105142

20. UMP kinase, EC 2.7.4.14, 2.7.4.22, 2.7.4.4
   ATP + UMP <=> ADP + UDP  (cytosol)
   Genes: JX_bin_7_GM000951
   Rhea 24400, 24401; KEGG R00158; MetaNetX MNXR105118

21. Uridine kinase  ATPUridine, EC 2.7.1.213, 2.7.1.48
   ATP + Uridine => ADP + H+ + UMP  (cytosol)
   Genes: JX_bin_7_GM000993
   Rhea 16825, 16826; KEGG R00964; MetaNetX MNXR105162

22. Uridine kinase (GTP:Uridine), EC 2.7.1.48
   GTP + Uridine => GDP + H+ + UMP  (cytosol)
   Genes: JX_bin_7_GM000993
   Rhea 27650, 27651; KEGG R00968; MetaNetX MNXR105163

23. ATP:cytidine 5'-phosphotransferase, EC 2.7.1.213, 2.7.1.48
   ATP + Cytidine => ADP + CMP + H+  (cytosol)
   Genes: JX_bin_7_GM000993
   Rhea 24674, 24675; KEGG R00513; MetaNetX MNXR97041

24. Cytidine kinase (GTP), EC 2.7.1.213, 2.7.1.48
   Cytidine + GTP => CMP + GDP + H+  (cytosol)
   Genes: JX_bin_7_GM000993
   Rhea 28162, 28163; KEGG R00517; MetaNetX MNXR97042

25. Cytidylate kinase (CMP), EC 2.7.4.14, 2.7.4.25
   ATP + CMP <=> ADP + CDP  (cytosol)
   Genes: JX_bin_7_GM000951
   Rhea 11600, 11601; KEGG R00512; MetaNetX MNXR97047

26. Pyruvate kinase(4), EC 2.7.1.40
   CDP + H+ + Phosphoenolpyruvate => CTP + Pyruvate  (cytosol)
   Genes: JX_bin_7_GM001012
   KEGG R00572; MetaNetX MNXR103373

27. Ribonucleoside triphosphate reductase  CTP, EC 1.17.4.2
   CTP + Reduced thioredoxin => DCTP + H2O + Oxidized thioredoxin  (cytosol)
   Genes: JX_bin_7_GM000718
   KEGG R02022; MetaNetX MNXR104076

28. DCTP deaminase, EC 3.5.4.13
   DCTP + H2O + H+ => DUTP + Ammonium  (cytosol)
   Genes: JX_bin_7_GM000662
   Rhea 22680, 22681; KEGG R02325; MetaNetX MNXR97201

29. DUTP diphosphatase, EC 3.6.1.-, 3.6.1.23, 3.6.1.9
   DUTP + H2O => DUMP + H+ + Diphosphate  (cytosol)
   Genes: JX_bin_7_GM001354
   Rhea 10248, 10249; KEGG R02100; MetaNetX MNXR97822

30. 5'-nucleotidase (dUMP), EC 3.1.3.5, 3.1.3.89
   DUMP + H2O => Deoxyuridine + Phosphate  (cytosol)
   Genes: JX_bin_7_GM000314
   Rhea 29355, 29356; KEGG R02102; MetaNetX MNXR102028

31. Deoxyuridine kinase (ATP:Deoxyuridine), EC 2.7.1.145, 2.7.1.21
   ATP + Deoxyuridine => ADP + DUMP + H+  (cytosol)
   Genes: JX_bin_7_GM000304
   Rhea 28206, 28207; KEGG R02099; MetaNetX MNXR97817

32. Thymidylate synthase, EC 2.1.1.45
   DUMP + 5,10-Methylenetetrahydrofolate => 7,8-Dihydrofolate + DTMP  (cytosol)
   Genes: JX_bin_7_GM001558
   Rhea 12104, 12105; KEGG R02101; MetaNetX MNXR104889

33. DTMP kinase, EC 2.7.4.12, 2.7.4.13, 2.7.4.9
   ATP + DTMP <=> ADP + DTDP  (cytosol)
   Genes: JX_bin_7_GM001335
   Rhea 13517, 13518; KEGG R02094; MetaNetX MNXR97804

34. 5'-nucleotidase (dTMP), EC 3.1.3.35, 3.1.3.5, 3.1.3.89
   DTMP + H2O => Phosphate + Thymidine  (cytosol)
   Genes: JX_bin_7_GM000314
   Rhea 11080, 11081; KEGG R01569; MetaNetX MNXR102035

35. Thymidine kinase (ATP:thymidine), EC 2.7.1.145, 2.7.1.21
   ATP + Thymidine => ADP + DTMP + H+  (cytosol)
   Genes: JX_bin_7_GM000304
   Rhea 19129, 19130; KEGG R01567; MetaNetX MNXR104885

36. Uridylate kinase (dUMP), EC 2.7.4.13, 2.7.4.4, 2.7.4.9
   ATP + DUMP <=> ADP + DUDP  (cytosol)

37. Ribonucleoside-diphosphate reductase (CDP), EC 1.17.4.1
   CDP + Reduced thioredoxin => DCDP + H2O + Oxidized thioredoxin  (cytosol)
   Genes: JX_bin_7_GM000163 or JX_bin_7_GM001043
   KEGG R02024; MetaNetX MNXR104064

38. Cytidylate kinase (dCMP), EC 2.7.4.13, 2.7.4.14, 2.7.4.25
   ATP + DCMP <=> ADP + DCDP  (cytosol)
   Genes: JX_bin_7_GM000951
   Rhea 25094, 25095; KEGG R01665; MetaNetX MNXR97053

39. Deoxyadenylate kinase, EC 2.7.4.11, 2.7.4.13, 2.7.4.3
   ATP + DAMP <=> ADP + DADP  (cytosol)
   Genes: JX_bin_7_GM001301
   Rhea 23100, 23101; KEGG R01547; MetaNetX MNXR96117

40. Diguanylate cyclase
   2 GTP => Cyclic diguanosine monophosphate + 2 Diphosphate  (cytosol)
   Genes: JX_bin_7_GM000265 or JX_bin_7_GM000731 or JX_bin_7_GM001029 or JX_bin_7_GM001188 or JX_bin_7_GM001483
   MetaNetX MNXR97353

41. Guanylate cyclase, EC 4.6.1.1, 4.6.1.2
   GTP => 3',5'-Cyclic GMP + Diphosphate  (cytosol)
   Rhea 13665, 13666; KEGG R00434; MetaNetX MNXR100463

42. 3',5'-cyclic-nucleotide phosphodiesterase, EC 3.1.4.17, 3.1.4.35
   3',5'-Cyclic GMP + H2O => GMP + H+  (cytosol)
   Genes: JX_bin_7_GM000731
   Rhea 16957, 16958; KEGG R01234; MetaNetX MNXR100078

43. Linear diguanylate phosphodiesterase
   5-Phosphoguanylyl(3->5)guanosine + H2O => 2 GMP + H+  (cytosol)
   Genes: JX_bin_7_GM000265
   MetaNetX MNXR101036

44. Nicotinate-nucleotide adenylyltransferase, EC 2.7.7.1, 2.7.7.18
   ATP + H+ + Nicotinate D-ribonucleotide <=> Deamino-NAD+ + Diphosphate  (cytosol)
   Genes: JX_bin_7_GM001325
   Rhea 22860, 22861; KEGG R03005; MetaNetX MNXR101978

45. 5'-nucleotidase (XMP), EC 3.1.3.5
   H2O + Xanthosine 5'-phosphate => Phosphate + Xanthosine  (cytosol)
   Genes: JX_bin_7_GM000712
   Rhea 28530, 28531; KEGG R02719; MetaNetX MNXR102029

46. 5'-nucleotidase (dCMP), EC 3.1.3.5, 3.1.3.89
   DCMP + H2O => Deoxycytidine + Phosphate  (cytosol)
   Genes: JX_bin_7_GM000314
   Rhea 29363, 29364; KEGG R01664; MetaNetX MNXR102033

47. Deoxycytidine deaminase, EC 3.5.4.5
   Deoxycytidine + H2O + H+ => Deoxyuridine + Ammonium  (cytosol)
   Genes: JX_bin_7_GM000662 or JX_bin_7_GM001313
   Rhea 13433, 13434; KEGG R02485; MetaNetX MNXR97207

48. 5'-nucleotidase (dAMP), EC 3.1.3.5, 3.1.3.89
   DAMP + H2O => Deoxyadenosine + Phosphate  (cytosol)
   Genes: JX_bin_7_GM000314 or JX_bin_7_GM000712
   Rhea 29371, 29372; KEGG R02088; MetaNetX MNXR102036

49. 5'-nucleotidase (AMP), EC 3.1.3.5
   AMP + H2O => Adenosine + Phosphate  (cytosol)
   Genes: JX_bin_7_GM000712
   Rhea 29375, 29376; KEGG R00183; MetaNetX MNXR102037

50. Adenosine kinase, EC 2.7.1.20, 2.7.1.74
   Adenosine + ATP => ADP + AMP + H+  (cytosol)
   Genes: JX_bin_7_GM001301
   Rhea 20824, 20825; KEGG R00185; MetaNetX MNXR95456

51. Nucleoside-triphosphatase (GTP), EC 3.6.1.15, 3.6.1.5, 3.6.5.1, 3.6.5.2, 3.6.5.3, 3.6.5.4, 3.6.5.5, 3.6.5.6
   GTP + H2O => GDP + H+ + Phosphate  (cytosol)
   Genes: JX_bin_7_GM000097 or JX_bin_7_GM001418
   Rhea 19669, 19670; KEGG R00335; MetaNetX MNXR102043

52. Pyruvate kinase(2), EC 2.7.1.40
   H+ + Phosphoenolpyruvate + UDP => Pyruvate + UTP  (cytosol)
   Genes: JX_bin_7_GM001012
   KEGG R00659; MetaNetX MNXR103372

53. Ribonucleoside triphosphate reductase  UTP, EC 1.17.4.2
   Reduced thioredoxin + UTP => DUTP + H2O + Oxidized thioredoxin  (cytosol)
   Genes: JX_bin_7_GM000718
   KEGG R02023; MetaNetX MNXR104079

54. Pyruvate kinase(3), EC 2.7.1.40
   GDP + H+ + Phosphoenolpyruvate => GTP + Pyruvate  (cytosol)
   Genes: JX_bin_7_GM001012
   Rhea 30295, 30296; KEGG R00430; MetaNetX MNXR100460

55. Ribonucleoside-diphosphate reductase (ADP), EC 1.17.4.1
   ADP + Reduced thioredoxin => DADP + H2O + Oxidized thioredoxin  (cytosol)
   Genes: JX_bin_7_GM000163 or JX_bin_7_GM001043
   KEGG R02017; MetaNetX MNXR104060

56. Ribonucleoside-diphosphate reductase (GDP), EC 1.17.4.1
   GDP + Reduced thioredoxin => DGDP + H2O + Oxidized thioredoxin  (cytosol)
   Genes: JX_bin_7_GM000163 or JX_bin_7_GM001043
   KEGG R02019; MetaNetX MNXR104062

57. Ribonucleoside-diphosphate reductase (UDP), EC 1.17.4.1
   Reduced thioredoxin + UDP => DUDP + H2O + Oxidized thioredoxin  (cytosol)
   Genes: JX_bin_7_GM000163 or JX_bin_7_GM001043
   KEGG R02018; MetaNetX MNXR104066

58. Ribonucleoside triphosphate reductase  ATP, EC 1.17.4.2
   ATP + Reduced thioredoxin => DATP + H2O + Oxidized thioredoxin  (cytosol)
   Genes: JX_bin_7_GM000718
   KEGG R02014; MetaNetX MNXR104070

59. Ribonucleoside triphosphate reductase  GTP, EC 1.17.4.2
   GTP + Reduced thioredoxin => DGTP + H2O + Oxidized thioredoxin  (cytosol)
   Genes: JX_bin_7_GM000718
   KEGG R02020; MetaNetX MNXR104073

60. Nucleoside triphosphate tripolyhydrolase, EC 3.1.5.1
   DGTP + H2O => Deoxyguanosine + Inorganic triphosphate  (cytosol)
   Genes: JX_bin_7_GM001386
   Rhea 15193, 15194; KEGG R01856; MetaNetX MNXR102057

Subsystem: Nucleotide Salvage Pathway